# Microbial metabolism in diverse environments - Providencia alcalifaciens (part 2 of 2)
KEGG pathway pala01120
Organism: Providencia alcalifaciens (Prokaryotes > Bacteria > Enterobacteria > Providencia)
Derived from the reference map by orthology, which does not show that the pathway is active here.

Further reactions
  D-Fructose 6-phosphate <=> D-Fructose 1,6-bisphosphate. ATP + D-Fructose 6-phosphate <=> ADP + D-Fructose 1,6-bisphosphate (R00756, EC 2.7.1.11). Catalysed by 6-phosphofructokinase 1: pfkA (CO695_05105).
  Oxaloacetate <=> Phosphoenolpyruvate. ATP + Oxaloacetate <=> ADP + Phosphoenolpyruvate + CO2 (R00341, EC 4.1.1.49). Catalysed by phosphoenolpyruvate carboxykinase (ATP): pckA (CO695_04275).
  (S)-Malate <=> Pyruvate + CO2. (S)-Malate + NADP+ <=> Pyruvate + CO2 + NADPH + H+ (R00216, EC 1.1.1.40). Catalysed by malate dehydrogenase (oxaloacetate-decarboxylating)(NADP+): CO695_13535.
  Glycolate <=> Glyoxylate. Glycolate + NADP+ <=> Glyoxylate + NADPH + H+ (R00465, EC 1.1.1.79). Catalysed by glyoxylate/hydroxypyruvate reductase: CO695_15325.
  Pyruvate <=> Phosphoenolpyruvate. ATP + Pyruvate <=> ADP + Phosphoenolpyruvate (R00200, EC 2.7.1.40). Catalysed by pyruvate kinase: pyk (CO695_15150), CO695_15880.
  Phosphonoacetaldehyde <=> Acetaldehyde. Phosphonoacetaldehyde + H2O <=> Acetaldehyde + Orthophosphate (R00747, EC 3.11.1.1). Catalysed by phosphonoacetaldehyde hydrolase: CO695_06445.
  Pyruvate <=> Acetyl-CoA. Pyruvate + CoA + NAD+ <=> Acetyl-CoA + CO2 + NADH + H+ (R00209, EC 1.2.1.104). Catalysed by pyruvate dehydrogenase E1 component: aceE (CO695_10080); dihydrolipoyl dehydrogenase: lpdA (CO695_10090); pyruvate dehydrogenase E2 component (dihydrolipoyllysine-residue acetyltransferase): aceF (CO695_10085).
  Pyruvate <=> Acetyl-CoA. Acetyl-CoA + Formate <=> CoA + Pyruvate (R00212, EC 2.3.1.54). Catalysed by formate C-acetyltransferase: pflB (CO695_17495).
  Pyruvate + Succinate semialdehyde <=> 2,4-Dihydroxyhept-2-enedioate. Succinate semialdehyde + Pyruvate <=> 2,4-Dihydroxyhept-2-enedioate (R01647, EC 4.1.2.52). Catalysed by 4-hydroxy-2-oxoheptanedioate aldolase: hpaI (CO695_00780).
  Succinate semialdehyde <=> Succinate. Succinate semialdehyde + NAD+ + H2O <=> Succinate + NADH + H+ (R00713, EC 1.2.1.16). Catalysed by succinate-semialdehyde dehydrogenase / glutarate-semialdehyde dehydrogenase: gabD.
  Succinate semialdehyde <=> Succinate. Succinate semialdehyde + NADP+ + H2O <=> Succinate + NADPH + H+ (R00714, EC 1.2.1.16, 1.2.1.79). Catalysed by succinate-semialdehyde dehydrogenase / glutarate-semialdehyde dehydrogenase: gabD.
  (S)-3-Hydroxybutanoyl-CoA <=> Acetoacetyl-CoA. (S)-3-Hydroxybutanoyl-CoA + NADP+ <=> Acetoacetyl-CoA + NADPH + H+ (R01976, EC 1.1.1.157). Catalysed by 3-hydroxybutyryl-CoA dehydrogenase: CO695_03800.
  L-Glutamate <=> L-Glutamine. 2 L-Glutamate + NADP+ <=> L-Glutamine + 2-Oxoglutarate + NADPH + H+ (R00114, EC 1.4.1.13). Catalysed by glutamate synthase (NADPH) small chain: CO695_07665.
  2-Oxoglutarate <=> Succinyl-CoA. 2-Oxoglutarate + CoA + NAD+ <=> Succinyl-CoA + CO2 + NADH + H+ (R08549, EC 1.2.1.105). Catalysed by 2-oxoglutarate dehydrogenase E1 component: CO695_18505; dihydrolipoyl dehydrogenase: lpdA; 2-oxoglutarate dehydrogenase E2 component (dihydrolipoamide succinyltransferase): CO695_18500.
  L-Glutamate <=> 4-Aminobutanoate. L-Glutamate <=> 4-Aminobutanoate + CO2 (R00261, EC 4.1.1.15). Catalysed by glutamate decarboxylase: CO695_05245.
  L-Glutamate <=> L-Glutamyl-tRNA(Glu). tRNA(Glu) + L-Glutamate + ATP <=> L-Glutamyl-tRNA(Glu) + Diphosphate + AMP (R05578, EC 6.1.1.17). Catalysed by glutamyl-tRNA synthetase: CO695_11380.
  L-Glutamyl-tRNA(Glu) <=> (S)-4-Amino-5-oxopentanoate. L-Glutamyl-tRNA(Glu) + NADPH + H+ <=> (S)-4-Amino-5-oxopentanoate + tRNA(Glu) + NADP+ (R04109, EC 1.2.1.70). Catalysed by glutamyl-tRNA reductase: CO695_15420.
  (S)-4-Amino-5-oxopentanoate <=> 5-Aminolevulinate. 5-Aminolevulinate <=> (S)-4-Amino-5-oxopentanoate (R02272, EC 5.4.3.8). Catalysed by glutamate-1-semialdehyde 2,1-aminomutase: hemL (CO695_09255).
  5-Aminolevulinate <=> Porphobilinogen. 2 5-Aminolevulinate <=> Porphobilinogen + 2 H2O (R00036, EC 4.2.1.24). Catalysed by porphobilinogen synthase: CO695_14345.
  Porphobilinogen <=> Hydroxymethylbilane. 4 Porphobilinogen + H2O <=> Hydroxymethylbilane + 4 Ammonia (R00084, EC 2.5.1.61). Catalysed by hydroxymethylbilane synthase: CO695_05820.
  Hydroxymethylbilane <=> Uroporphyrinogen III. Hydroxymethylbilane <=> Uroporphyrinogen III + H2O (R03165, EC 4.2.1.75). Catalysed by uroporphyrinogen-III synthase: CO695_05815.
  Uroporphyrinogen III <=> Precorrin 2. 2 S-Adenosyl-L-methionine + Uroporphyrinogen III <=> 2 S-Adenosyl-L-homocysteine + Precorrin 2 (R03194, EC 2.1.1.107). Catalysed by uroporphyrin-III C-methyltransferase / precorrin-2 dehydrogenase / sirohydrochlorin ferrochelatase: cobA (CO695_08915); uroporphyrin-III C-methyltransferase: CO695_05810.
  Precorrin 2 <=> Sirohydrochlorin. Precorrin 2 + NAD+ <=> Sirohydrochlorin + NADH + H+ (R03947, EC 1.3.1.76). Catalysed by uroporphyrin-III C-methyltransferase / precorrin-2 dehydrogenase / sirohydrochlorin ferrochelatase: cobA.
  Isocitrate <=> Glyoxylate. Isocitrate <=> Succinate + Glyoxylate (R00479, EC 4.1.3.1). Catalysed by isocitrate/methylisocitrate lyase: CO695_02770.
  3-Phospho-D-glycerate <=> 3-Phosphonooxypyruvate. 3-Phospho-D-glycerate + NAD+ <=> 3-Phosphonooxypyruvate + NADH + H+ (R01513, EC 1.1.1.95). Catalysed by D-3-phosphoglycerate dehydrogenase / 2-oxoglutarate reductase: CO695_10150.
  Glycerone phosphate <=> Methylglyoxal. Glycerone phosphate <=> Methylglyoxal + Orthophosphate (R01016, EC 4.2.3.3). Catalysed by methylglyoxal synthase: CO695_17185.
  D-Ribose 5-phosphate <=> 5-Phospho-alpha-D-ribose 1-diphosphate. ATP + D-Ribose 5-phosphate <=> AMP + 5-Phospho-alpha-D-ribose 1-diphosphate (R01049, EC 2.7.6.1). Catalysed by ribose-phosphate pyrophosphokinase: CO695_15435.
  L-Serine <=> O-Acetyl-L-serine. L-Serine + Acetyl-CoA <=> O-Acetyl-L-serine + CoA (R00586, EC 2.3.1.30). Catalysed by serine O-acetyltransferase: CO695_04980.
  Hydrogen sulfide + O-Acetyl-L-serine <=> Acetate + L-Cysteine. O-Acetyl-L-serine + Hydrogen sulfide <=> L-Cysteine + Acetate (R00897, EC 2.5.1.47). Catalysed by cysteine synthase: cysK (CO695_11335).
  L-Serine <=> 5,10-Methylenetetrahydromethanopterin. L-Serine + 5,6,7,8-Tetrahydromethanopterin <=> 5,10-Methylenetetrahydromethanopterin + Glycine + H2O (R09099, EC 2.1.2.1). Catalysed by glycine hydroxymethyltransferase: CO695_11145.
  2-Phospho-D-glycerate <=> 3-Phospho-D-glycerate (R01518, EC 5.4.2.11). Catalysed by 2,3-bisphosphoglycerate-dependent phosphoglycerate mutase: CO695_18370; 2,3-bisphosphoglycerate-dependent phosphoglycerate mutase: CO695_01690.
  alpha-D-Glucose 6-phosphate <=> beta-D-Fructose 6-phosphate (R02740, EC 5.3.1.9). Catalysed by glucose-6-phosphate isomerase: CO695_02705.
  2,5-Dihydroxybenzoate <=> Maleylpyruvate. 2,5-Dihydroxybenzoate + Oxygen <=> Maleylpyruvate (R02656, EC 1.13.11.4). Catalysed by gentisate 1,2-dioxygenase: CO695_02390.
  4-Hydroxybenzoate <=> Phenol. 4-Hydroxybenzoate <=> Phenol + CO2 (R01238, EC 4.1.1.61). Catalysed by flavin prenyltransferase: CO695_11695.
  Formate <=> CO2. Formate + NAD+ <=> H+ + CO2 + NADH (R00519, EC 1.17.1.9). Catalysed by formate dehydrogenase major subunit: CO695_04740, fdnG (CO695_04745); formate dehydrogenase iron-sulfur subunit: fdxH (CO695_04750); formate dehydrogenase subunit gamma: CO695_04755.
  4-Hydroxybenzoate <=> 4-Hydroxybenzoyl-CoA. 4-Hydroxybenzoyl-CoA + H2O <=> 4-Hydroxybenzoate + CoA (R01301, EC 3.1.2.23). Catalysed by 4-hydroxybenzoyl-CoA thioesterase: CO695_02400.
  D-Gluconic acid <=> 6-Phospho-D-gluconate. ATP + D-Gluconic acid <=> ADP + 6-Phospho-D-gluconate (R01737, EC 2.7.1.12). Catalysed by gluconokinase: CO695_02590.
  L-Aspartate 4-semialdehyde <=> (2S,4S)-4-Hydroxy-2,3,4,5-tetrahydrodipicolinate. L-Aspartate 4-semialdehyde + Pyruvate <=> (2S,4S)-4-Hydroxy-2,3,4,5-tetrahydrodipicolinate + H2O (R10147, EC 4.3.3.7). Catalysed by 4-hydroxy-tetrahydrodipicolinate synthase: CO695_13450, dapA (CO695_15345).
  2-Oxohept-3-enedioate <=> 2,4-Dihydroxyhept-2-enedioate. 2-Oxohept-3-enedioate + H2O <=> 2,4-Dihydroxyhept-2-enedioate (R04132, EC 4.2.1.-). Catalysed by 2-oxo-hept-3-ene-1,7-dioate hydratase: hpaH (CO695_00775).
  3-Hydroxypimeloyl-CoA <=> 3-Oxopimeloyl-CoA. 3-Hydroxypimeloyl-CoA + NAD+ <=> 3-Oxopimeloyl-CoA + NADH + H+ (R05305, EC 1.1.1.35). Catalysed by 3-hydroxyacyl-CoA dehydrogenase / enoyl-CoA hydratase / 3-hydroxybutyryl-CoA epimerase: CO695_11510; 3-hydroxyacyl-CoA dehydrogenase / enoyl-CoA hydratase / 3-hydroxybutyryl-CoA epimerase / enoyl-CoA isomerase: CO695_01990.
  3-Oxopimeloyl-CoA <=> Glutaryl-CoA. 3-Oxopimeloyl-CoA + CoA <=> Glutaryl-CoA + Acetyl-CoA (R05586, EC 2.3.1.16). Catalysed by acetyl-CoA acyltransferase: CO695_01995, fadI.
  Ammonia <=> L-Glutamine. ATP + L-Glutamate + Ammonia <=> ADP + Orthophosphate + L-Glutamine (R00253, EC 6.3.1.2). Catalysed by glutamine synthetase: glnA (CO695_03410).
  Urate <=> 5-Hydroxyisourate. Urate + NADH + H+ + Oxygen <=> 5-Hydroxyisourate + NAD+ + H2O (R09514, EC 1.14.13.113). Catalysed by FAD-dependent urate hydroxylase: CO695_11430.
  Dimethyl sulfide <=> Dimethyl sulfoxide. Dimethyl sulfide + Menaquinone + H2O <=> Dimethyl sulfoxide + Menaquinol (R09501, EC 1.8.5.3). Catalysed by anaerobic dimethyl sulfoxide reductase subunit B: dmsB (CO695_04060), dmsB (CO695_12280); anaerobic dimethyl sulfoxide reductase subunit C: CO695_04055, CO695_12275.
  3'-Phosphoadenylyl sulfate <=> Adenylyl sulfate. 3'-Phosphoadenylyl sulfate + H2O <=> Adenylyl sulfate + Orthophosphate (R00508, EC 3.1.3.7). Catalysed by 3'(2'), 5'-bisphosphate nucleotidase: CO695_06085.
  O-Succinyl-L-homoserine + Hydrogen sulfide <=> L-Homocysteine + Succinate (R01288, EC 2.5.1.48). Catalysed by cystathionine gamma-synthase: CO695_05220.
  Hydrogen sulfide <=> Polysulfide. n Hydrogen sulfide + n Quinone <=> Polysulfide + n Hydroquinone (R10152, EC 1.8.5.4). Catalysed by sulfide:quinone oxidoreductase: CO695_08870.
  Anthraniloyl-CoA <=> 2-Amino-5-oxocyclohex-1-enecarbonyl-CoA. Anthraniloyl-CoA + Oxygen + 2 NADH + 2 H+ <=> 2-Amino-5-oxocyclohex-1-enecarbonyl-CoA + H2O + 2 NAD+ (R03998, EC 1.14.13.40). Catalysed by anthraniloyl-CoA monooxygenase: CO695_02395.
  Anthraniloyl-CoA <=> 2-Amino-5-oxocyclohex-1-enecarbonyl-CoA. Anthraniloyl-CoA + Oxygen + 2 NADPH + 2 H+ <=> 2-Amino-5-oxocyclohex-1-enecarbonyl-CoA + H2O + 2 NADP+ (R03999, EC 1.14.13.40). Catalysed by anthraniloyl-CoA monooxygenase: CO695_02395.
  Thiosulfate <=> Sulfite. Thiosulfate + Cyanide ion <=> Sulfite + Thiocyanate (R01931, EC 2.8.1.1). Catalysed by thiosulfate/3-mercaptopyruvate sulfurtransferase: CO695_18185; thiosulfate sulfurtransferase: CO695_03670.
  Thiosulfate <=> Tetrathionate. Tetrathionate + 2 e- <=> 2 Thiosulfate (R10150). Catalysed by tetrathionate reductase subunit A: CO695_16875; tetrathionate reductase subunit B: CO695_16885; tetrathionate reductase subunit C: CO695_16880.
  Carbamoyl phosphate <=> Ammonia + CO2. ATP + Ammonia + HCO3- <=> ADP + Carbamoyl phosphate + H2O (R00150, EC 2.7.2.2). Catalysed by carbamate kinase: CO695_10415.
  D-Glucose 1-phosphate <=> UDP-glucose. UTP + D-Glucose 1-phosphate <=> Diphosphate + UDP-glucose (R00289, EC 2.7.7.9). Catalysed by UTP--glucose-1-phosphate uridylyltransferase: galU (CO695_14140).
  UDP-glucose <=> UDP-glucuronate. UDP-glucose + H2O + 2 NAD+ <=> UDP-glucuronate + 2 NADH + 2 H+ (R00286, EC 1.1.1.22). Catalysed by UDPglucose 6-dehydrogenase: CO695_04790.
  O-Phospho-L-serine <=> L-Serine. O-Phospho-L-serine + H2O <=> L-Serine + Orthophosphate (R00582, EC 3.1.3.3). Catalysed by phosphoserine phosphatase: serB (CO695_01735).
  (R)-Lactate <=> Pyruvate. (R)-Lactate + NAD+ <=> Pyruvate + NADH + H+ (R00704, EC 1.1.1.28). Catalysed by D-lactate dehydrogenase (quinone): CO695_12545; D-lactate dehydrogenase: CO695_14975.
  Ethanol <=> Acetaldehyde. Ethanol + NAD+ <=> Acetaldehyde + NADH + H+ (R00754, EC 1.1.1.1). Catalysed by acetaldehyde dehydrogenase / alcohol dehydrogenase: CO695_14160.
  D-Fructose 1-phosphate <=> Glycerone phosphate. D-Fructose 1-phosphate <=> Glycerone phosphate + D-Glyceraldehyde (R02568, EC 4.1.2.13). Catalysed by fructose-bisphosphate aldolase, class II: CO695_01080.
  D-Glucose 1-phosphate <=> alpha-D-Glucose. D-Glucose 1-phosphate + H2O <=> alpha-D-Glucose + Orthophosphate (R00947, EC 3.1.3.10). Catalysed by glucose-1-phosphatase: CO695_16940; glucose-1-phosphatase: CO695_03390.
  alpha-D-Glucose <=> beta-D-Glucose (R01602, EC 5.1.3.3). Catalysed by aldose 1-epimerase: CO695_10295.
  beta-D-Glucose <=> beta-D-Glucose 6-phosphate. Polyphosphate + beta-D-Glucose <=> Polyphosphate + beta-D-Glucose 6-phosphate (R02187, EC 2.7.1.63). Catalysed by polyphosphate glucokinase: CO695_15470.
  alpha-D-Glucose <=> alpha-D-Glucose 6-phosphate. Polyphosphate + alpha-D-Glucose <=> Polyphosphate + alpha-D-Glucose 6-phosphate (R02189, EC 2.7.1.63). Catalysed by polyphosphate glucokinase: CO695_15470.
  D-Glucose 1-phosphate <=> alpha-D-Glucose 6-phosphate (R00959, EC 5.4.2.2). Catalysed by phosphoglucomutase: CO695_17430.
  Butanal <=> Butanoyl-CoA. Butanal + CoA + NAD+ <=> Butanoyl-CoA + NADH + H+ (R01172, EC 1.2.1.10). Catalysed by acetaldehyde dehydrogenase (acetylating): CO695_06840; acetaldehyde dehydrogenase / alcohol dehydrogenase: CO695_14160.
  Butanoyl-CoA <=> Crotonoyl-CoA. Butanoyl-CoA + NAD+ <=> Crotonoyl-CoA + NADH + H+ (R01171, EC 1.3.1.44). Catalysed by enoyl-[acyl-carrier protein] reductase / trans-2-enoyl-CoA reductase (NAD+): CO695_16265.
  Benzoyl phosphate <=> Benzoate. Benzoyl phosphate + H2O <=> Benzoate + Orthophosphate (R01421, EC 3.6.1.7). Catalysed by acylphosphatase: CO695_17170.
  Pyridoxamine <=> Pyridoxal. Pyridoxamine + H2O + Oxygen <=> Pyridoxal + Ammonia + Hydrogen peroxide (R01710, EC 1.4.3.5). Catalysed by pyridoxamine 5'-phosphate oxidase: pdxH (CO695_15785).
  Pyridoxine <=> Pyridoxal. Pyridoxine + Oxygen <=> Pyridoxal + Hydrogen peroxide (R01711, EC 1.4.3.5). Catalysed by pyridoxamine 5'-phosphate oxidase: pdxH.
  L-Homoserine <=> O-Phospho-L-homoserine. ATP + L-Homoserine <=> ADP + O-Phospho-L-homoserine (R01771, EC 2.7.1.39). Catalysed by homoserine kinase: CO695_01655.
  O-Phospho-L-homoserine <=> L-Threonine. O-Phospho-L-homoserine + H2O <=> L-Threonine + Orthophosphate (R01466, EC 4.2.3.1). Catalysed by threonine synthase: CO695_01650.
  L-Threonine <=> Glycine. L-Threonine <=> Glycine + Acetaldehyde (R00751, EC 4.1.2.48). Catalysed by threonine aldolase: CO695_07420, CO695_14590.
  L-Homoserine <=> L-Aspartate 4-semialdehyde. L-Homoserine + NAD+ <=> L-Aspartate 4-semialdehyde + NADH + H+ (R01773, EC 1.1.1.3). Catalysed by bifunctional aspartokinase / homoserine dehydrogenase 1: CO695_01660; bifunctional aspartokinase / homoserine dehydrogenase 2: metL.
  L-Homoserine <=> L-Aspartate 4-semialdehyde. L-Homoserine + NADP+ <=> L-Aspartate 4-semialdehyde + NADPH + H+ (R01775, EC 1.1.1.3). Catalysed by bifunctional aspartokinase / homoserine dehydrogenase 1: CO695_01660; bifunctional aspartokinase / homoserine dehydrogenase 2: metL.
  L-Homoserine <=> O-Succinyl-L-homoserine. Succinyl-CoA + L-Homoserine <=> CoA + O-Succinyl-L-homoserine (R01777, EC 2.3.1.46). Catalysed by homoserine O-succinyltransferase/O-acetyltransferase: CO695_02780.
  4-Hydroxyphenylacetate <=> 3,4-Dihydroxyphenylacetate. 4-Hydroxyphenylacetate + Oxygen + NADH + H+ <=> 3,4-Dihydroxyphenylacetate + NAD+ + H2O (R02698, EC 1.14.14.9). Catalysed by 4-hydroxyphenylacetate 3-monooxygenase: hpaB (CO695_00795); flavin reductase (NADH): hpaC (CO695_00800).
  N-Succinyl-LL-2,6-diaminoheptanedioate <=> LL-2,6-Diaminoheptanedioate. N-Succinyl-LL-2,6-diaminoheptanedioate + H2O <=> Succinate + LL-2,6-Diaminoheptanedioate (R02734, EC 3.5.1.18). Catalysed by succinyl-diaminopimelate desuccinylase: CO695_13520.
  LL-2,6-Diaminoheptanedioate <=> meso-2,6-Diaminoheptanedioate (R02735, EC 5.1.1.7). Catalysed by diaminopimelate epimerase: CO695_05840.
  meso-2,6-Diaminoheptanedioate <=> L-Lysine. meso-2,6-Diaminoheptanedioate <=> L-Lysine + CO2 (R00451, EC 4.1.1.20). Catalysed by diaminopimelate decarboxylase: CO695_00425.
  7-Methyl-3-oxo-6-octenoyl-CoA <=> 5-Methylhex-4-enoyl-CoA + Acetyl-CoA. 7-Methyl-3-oxo-6-octenoyl-CoA + CoA <=> 5-Methylhex-4-enoyl-CoA + Acetyl-CoA (R08091, EC 2.3.1.16). Catalysed by acetyl-CoA acyltransferase: CO695_01995, fadI.
  (2E)-5-Methylhexa-2,4-dienoyl-CoA <=> 3-Hydroxy-5-methylhex-4-enoyl-CoA. (2E)-5-Methylhexa-2,4-dienoyl-CoA + H2O <=> 3-Hydroxy-5-methylhex-4-enoyl-CoA (R08093, EC 4.2.1.17). Catalysed by enoyl-CoA hydratase: CO695_03790; 3-hydroxyacyl-CoA dehydrogenase / enoyl-CoA hydratase / 3-hydroxybutyryl-CoA epimerase: CO695_11510; 3-hydroxyacyl-CoA dehydrogenase / enoyl-CoA hydratase / 3-hydroxybutyryl-CoA epimerase / enoyl-CoA isomerase: CO695_01990.
  3-Hydroxy-5-methylhex-4-enoyl-CoA <=> 5-Methyl-3-oxo-4-hexenoyl-CoA. 3-Hydroxy-5-methylhex-4-enoyl-CoA + NAD+ <=> 5-Methyl-3-oxo-4-hexenoyl-CoA + NADH + H+ (R08094, EC 1.1.1.35). Catalysed by 3-hydroxyacyl-CoA dehydrogenase / enoyl-CoA hydratase / 3-hydroxybutyryl-CoA epimerase: CO695_11510; 3-hydroxyacyl-CoA dehydrogenase / enoyl-CoA hydratase / 3-hydroxybutyryl-CoA epimerase / enoyl-CoA isomerase: CO695_01990.
  5-Methyl-3-oxo-4-hexenoyl-CoA <=> 3-Methylcrotonyl-CoA. 5-Methyl-3-oxo-4-hexenoyl-CoA + CoA <=> 3-Methylcrotonyl-CoA + Acetyl-CoA (R08095, EC 2.3.1.16). Catalysed by acetyl-CoA acyltransferase: CO695_01995, fadI.
  4-Hydroxyphenylglyoxylate <=> 4-Hydroxybenzaldehyde. 4-Hydroxyphenylglyoxylate <=> 4-Hydroxybenzaldehyde + CO2 (R02672, EC 4.1.1.7). Catalysed by benzoylformate decarboxylase: CO695_09030.
  2-Aminoethylphosphonate <=> Phosphonoacetaldehyde. 2-Aminoethylphosphonate + Pyruvate <=> Phosphonoacetaldehyde + L-Alanine (R04152, EC 2.6.1.37). Catalysed by 2-aminoethylphosphonate-pyruvate transaminase: phnW (CO695_06440).
  O-Phospho-L-serine <=> 3-Phosphonooxypyruvate. O-Phospho-L-serine + 2-Oxoglutarate <=> 3-Phosphonooxypyruvate + L-Glutamate (R04173, EC 2.6.1.52). Catalysed by phosphoserine aminotransferase: CO695_17425.
  2,3,4,5-Tetrahydrodipicolinate <=> (2S,4S)-4-Hydroxy-2,3,4,5-tetrahydrodipicolinate. 2,3,4,5-Tetrahydrodipicolinate + NAD+ + H2O <=> (2S,4S)-4-Hydroxy-2,3,4,5-tetrahydrodipicolinate + NADH + H+ (R04198, EC 1.17.1.8). Catalysed by 4-hydroxy-tetrahydrodipicolinate reductase: CO695_01545.
  2,3,4,5-Tetrahydrodipicolinate <=> (2S,4S)-4-Hydroxy-2,3,4,5-tetrahydrodipicolinate. 2,3,4,5-Tetrahydrodipicolinate + NADP+ + H2O <=> (2S,4S)-4-Hydroxy-2,3,4,5-tetrahydrodipicolinate + NADPH + H+ (R04199, EC 1.17.1.8). Catalysed by 4-hydroxy-tetrahydrodipicolinate reductase: CO695_01545.
  2,3,4,5-Tetrahydrodipicolinate <=> N-Succinyl-2-L-amino-6-oxoheptanedioate. Succinyl-CoA + 2,3,4,5-Tetrahydrodipicolinate + H2O <=> CoA + N-Succinyl-2-L-amino-6-oxoheptanedioate (R04365, EC 2.3.1.117). Catalysed by 2,3,4,5-tetrahydropyridine-2,6-dicarboxylate N-succinyltransferase: dapD (CO695_08680).
  N-Succinyl-LL-2,6-diaminoheptanedioate <=> N-Succinyl-2-L-amino-6-oxoheptanedioate. N-Succinyl-LL-2,6-diaminoheptanedioate + 2-Oxoglutarate <=> N-Succinyl-2-L-amino-6-oxoheptanedioate + L-Glutamate (R04475, EC 2.6.1.17). Catalysed by acetylornithine/N-succinyldiaminopimelate aminotransferase: CO695_03125.
  trans-3-Chloro-2-propene-1-ol <=> trans-3-Chloroallyl aldehyde. trans-3-Chloro-2-propene-1-ol + NAD+ <=> trans-3-Chloroallyl aldehyde + NADH + H+ (R05233, EC 1.1.1.1). Catalysed by acetaldehyde dehydrogenase / alcohol dehydrogenase: CO695_14160.
  cis-3-Chloro-2-propene-1-ol <=> cis-3-Chloroallyl aldehyde. cis-3-Chloro-2-propene-1-ol + NAD+ <=> cis-3-Chloroallyl aldehyde + NADH + H+ (R05234, EC 1.1.1.1). Catalysed by acetaldehyde dehydrogenase / alcohol dehydrogenase: CO695_14160.
  Phenylacetaldehyde <=> Phenylacetic acid. Phenylacetaldehyde + NAD+ + H2O <=> Phenylacetic acid + NADH + H+ (R02536, EC 1.2.1.39). Catalysed by phenylacetaldehyde dehydrogenase: CO695_01900.
  Benzoylacetyl-CoA <=> Benzoyl-CoA. Benzoylacetyl-CoA + CoA <=> Benzoyl-CoA + Acetyl-CoA (R05506, EC 2.3.1.16). Catalysed by acetyl-CoA acyltransferase: CO695_01995, fadI.
  1-Hydroxymethylnaphthalene <=> 1-Naphthaldehyde. 1-Hydroxymethylnaphthalene + NAD+ <=> 1-Naphthaldehyde + NADH + H+ (R06917, EC 1.1.1.1). Catalysed by acetaldehyde dehydrogenase / alcohol dehydrogenase: CO695_14160.
  (2-Naphthyl)methanol <=> 2-Naphthaldehyde. (2-Naphthyl)methanol + NAD+ <=> 2-Naphthaldehyde + NADH + H+ (R06927, EC 1.1.1.1). Catalysed by acetaldehyde dehydrogenase / alcohol dehydrogenase: CO695_14160.
  Phenylacetonitrile <=> Phenylacetic acid. Phenylacetonitrile + 2 H2O <=> Phenylacetic acid + Ammonia (R07855, EC 3.5.5.1). Catalysed by nitrilase: CO695_02380.
  alpha-Oxo-benzeneacetic acid <=> Benzaldehyde. alpha-Oxo-benzeneacetic acid <=> Benzaldehyde + CO2 (R01764, EC 4.1.1.7). Catalysed by benzoylformate decarboxylase: CO695_09030.
  Benzonitrile <=> Benzoate. Benzonitrile + 2 H2O <=> Benzoate + Ammonia (R05591, EC 3.5.5.1). Catalysed by nitrilase: CO695_02380.
  Trinitrotoluene <=> 4-Hydroxylamino-2,6-dinitrotoluene. Trinitrotoluene + 2 NADPH + 2 H+ <=> 4-Hydroxylamino-2,6-dinitrotoluene + 2 NADP+ + H2O (R08014, EC 1.-.-.-). Catalysed by nitroreductase / dihydropteridine reductase: CO695_18675; N-ethylmaleimide reductase: CO695_17120.
  2,4-Diamino-6-nitrotoluene <=> 2,4-Diamino-6-hydroxylaminotoluene (R08034, EC 1.12.99.6). Catalysed by hydrogenase large subunit: CO695_07895; hydrogenase small subunit: CO695_07880.
  Trinitrotoluene <=> 4-Hydroxylamino-2,6-dinitrotoluene. Trinitrotoluene + 2 NADH + 2 H+ <=> 4-Hydroxylamino-2,6-dinitrotoluene + 2 NAD+ + H2O (R08017, EC 1.-.-.-). Catalysed by nitroreductase / dihydropteridine reductase: CO695_18675; N-ethylmaleimide reductase: CO695_17120.
  Trinitrotoluene <=> 2-Hydroxylamino-4,6-dinitrotoluene. Trinitrotoluene + 2 NADH + 2 H+ <=> 2-Hydroxylamino-4,6-dinitrotoluene + 2 NAD+ + H2O (R08042, EC 1.-.-.-). Catalysed by nitroreductase / dihydropteridine reductase: CO695_18675; N-ethylmaleimide reductase: CO695_17120.
  L-Fucose <=> L-Fucono-1,5-lactone. L-Fucose + NAD+ <=> L-Fucono-1,5-lactone + NADH + H+ (R08926, EC 1.1.1.122). Catalysed by D-threo-aldose 1-dehydrogenase: CO695_17085.
  3,24-Dioxocholest-4-en-26-oyl-CoA <=> 3-Oxochol-4-en-24-oyl-CoA. 3,24-Dioxocholest-4-en-26-oyl-CoA + CoA <=> 3-Oxochol-4-en-24-oyl-CoA + Propanoyl-CoA (R13467, EC 2.3.1.16). Catalysed by acetyl-CoA acyltransferase: CO695_01995, fadI.
  3,22-Dioxochol-4-en-24-oyl-CoA <=> 3-Oxopregnene-20-carboxyl-CoA. 3,22-Dioxochol-4-en-24-oyl-CoA + CoA <=> 3-Oxopregnene-20-carboxyl-CoA + Acetyl-CoA (R13471, EC 2.3.1.16). Catalysed by acetyl-CoA acyltransferase: CO695_01995, fadI.
  3-[(3aS,4S,5R,7aS)-5-Hydroxy-7a-methyl-1-oxooctahydro-1H-inden-4-yl]-3-oxopropanoyl-CoA <=> (3aS,4S,5R,7aS)-5-Hydroxy-7a-methyl-1-oxooctahydro-1H-indene-4-carboxyl-CoA + Acetyl-CoA. 3-[(3aS,4S,5R,7aS)-5-Hydroxy-7a-methyl-1-oxooctahydro-1H-inden-4-yl]-3-oxopropanoyl-CoA + CoA <=> (3aS,4S,5R,7aS)-5-Hydroxy-7a-methyl-1-oxooctahydro-1H-indene-4-carboxyl-CoA + Acetyl-CoA (R13479, EC 2.3.1.16). Catalysed by acetyl-CoA acyltransferase: CO695_01995, fadI.
  9-Carboxy-6-methyl-3,7-dioxononanoyl-CoA <=> 7-Carboxy-4-methyl-5-oxoheptanoyl-CoA. 9-Carboxy-6-methyl-3,7-dioxononanoyl-CoA + CoA <=> 7-Carboxy-4-methyl-5-oxoheptanoyl-CoA + Acetyl-CoA (R13483, EC 2.3.1.16). Catalysed by acetyl-CoA acyltransferase: CO695_01995, fadI.

Other genes on the map
  fdx (CO695_11195): ISC system 2Fe-2S type ferredoxin [K04755]

Modules complete in this genome
  Pentose phosphate pathway (Pentose phosphate cycle) (M00004)
  Pentose phosphate pathway, oxidative phase, glucose-6P => ribulose-5P (M00006)
  Pentose phosphate pathway, non-oxidative phase, fructose-6P => ribose-5P (M00007)
  Entner-Doudoroff pathway, glucose-6P => glyceraldehyde-3P + pyruvate (M00008)
  Assimilatory sulfate reduction, sulfate => H2S (M00176)
  Homoprotocatechuate degradation, homoprotocatechuate => 2-oxohept-3-enedioate (M00533)
  Ascorbate degradation, ascorbate => D-xylulose-5P (M00550)
  Phosphate acetyltransferase-acetate kinase pathway, acetyl-CoA => acetate (M00579)
  CAM (Crassulacean acid metabolism), dark (M00168)
  Methylcitrate cycle (M00982)
